2702.446 (emmamglass/bacterialvaginosis_interactions): Folate biosynthesis
Organism: Gardnerella vaginalis
11 reactions and 7 genes.
The model file names no subsystems; reactions are grouped by the subsystem or pathway that their identifiers have in BiGG, VMH, KEGG or MetaCyc, so a group may be only a fragment of its pathway.
The model names genes by KEGG entries, such as roa:Pd630_LPD03332. These are probably homologs, not this organism's own genes.

reaction | equation | compartment | EC | gene rule | PMID
Aminodeoxychorismate Synthase | Chorismate + L-Glutamine <-> ADC + L-Glutamate | cytosol | 2.6.1.85 | roa:Pd630_LPD03332 | -
7,8-dihydrofolate synthetase | ATP + L-Glutamate + Dihydropteroate -> ADP + Phosphate + H+ + Dihydrofolate | cytosol | 6.3.2.12, 6.3.2.17 | gva:HMPREF0424_0464 | -
Molybdenum Cofactor Biosynthesis Protein 1 | H2O + GTP -> 8-amino-2,12,12-trihydroxy-4,4a,5a,6,9,10,11,11a,12,12a-decahydro-[1,3,2]dioxaphosphinino[4',5':5,6]pyrano[3,2-g]pteridine 2-oxide + PPi + H+ | cytosol | 4.1.99.18 | mtuh:I917_06110 | -
Gtp 8,9-Hydrolase | H2O + GTP -> Formamidopyrimidine nucleoside triphosphate + H+ | cytosol | 3.5.4.16 | fmo:C4N19_01830 | -
Formamidopyrimidine Nucleoside Triphosphate Amidohydrolase | H2O + Formamidopyrimidine nucleoside triphosphate <-> 2,5-Diaminopyrimidine nucleoside triphosphate + Formate + H+ | cytosol | 3.5.4.16 | fmo:C4N19_01830 | -
2,5-Diaminopyrimidine Nucleoside Triphosphate Mutase | 2,5-Diaminopyrimidine nucleoside triphosphate <-> 2,5-Diamino-6-(5'-triphosphoryl-3',4'-trihydroxy-2'-oxopentyl)- amino-4-oxopyrimidine | cytosol | 3.5.4.16 | fmo:C4N19_01830 | -
2-Amino-4-Hydroxy-6-(Erythro-1,2,3-Trihydroxypropyl) Dihydropteridine Triphosphate Hydrolase | 2,5-Diamino-6-(5'-triphosphoryl-3',4'-trihydroxy-2'-oxopentyl)- amino-4-oxopyrimidine -> 7,8-Dihydroneopterin 3'-triphosphate + H2O | cytosol | 3.5.4.16 | fmo:C4N19_01830 | -
Dihydroneopterin Aldolase | Dihydroneopterin <-> Glycolaldehyde + 6-hydroxymethyl dihydropterin | cytosol | 4.1.2.25 | gvg:HMPREF0421_20443 | -
2-Amino-4-hydroxy-6-hydroxymethyl-7,8-dihydropteridine:4- | 6-hydroxymethyl dihydropterin + ABEE <-> H2O + Dihydropteroate | cytosol | 2.5.1.15 | gva:HMPREF0424_0665 | -
2-amino-4-hydroxy-6-hydroxymethyldihydropteridine diphosphokinase | ATP + 6-hydroxymethyl dihydropterin <-> AMP + 2 H+ + 2-Amino-4-hydroxy-6-hydroxymethyl-7-8-dihydropteridinediphosphate | cytosol | 2.7.6.3 | gva:HMPREF0424_0664 or gvg:HMPREF0421_20443 | -
(2-amino-4-hydroxy-7,8-dihydropteridin-6-yl)methyl-diphosphate:4-aminobenzoate 2-amino-4-hydroxydihydropteridine-6-methenyltransferase | ABEE + 2-Amino-4-hydroxy-6-hydroxymethyl-7-8-dihydropteridinediphosphate -> Dihydropteroate + PPi | cytosol | 2.5.1.15 | gva:HMPREF0424_0665 | -

Genes: roa:Pd630_LPD03332, gva:HMPREF0424_0665, mtuh:I917_06110, fmo:C4N19_01830, gva:HMPREF0424_0464, gva:HMPREF0424_0664, gvg:HMPREF0421_20443